One subsystem of SRR9205618.asm1 (Gibbons-Lab/2021_microbiome_course_data), a genome-scale metabolic model of an organism or community that the file does not name: 23 reactions and 10 genes.
The model file names no subsystems; reactions are grouped by the subsystem or pathway that their identifiers have in BiGG, VMH, KEGG or MetaCyc, so a group may be only a fragment of its pathway.

1. L-alanyl-gamma-L-glutamate peptidase, EC 3.4.13.18
   L-alanine-L-glutamate + H2O => L-Alanine + L-Glutamate  (cytosol)
   Genes: k141_32_13

2. Murein D,D-endopeptidase (murein3px4p) (periplasm)
   H2O + Two disacharide linked murein units, tripeptide crosslinked tetrapeptide (A2pm->D-ala) (middle of chain) => Two linked disacharide tetrapeptide and tripeptide murein units (uncrosslinked, middle of chain)  (periplasm)
   Genes: k141_36_63

3. Murein lytic transglycosylase (murein4p3p) (periplasm)
   Two linked disacharide tetrapeptide and tripeptide murein units (uncrosslinked, middle of chain) => N-Acetyl-D-glucosamine(anhydrous)N-Acetylmuramyl-tripeptide + N-Acetyl-D-glucosamine(anhydrous)N-Acetylmuramyl-tetrapeptide  (periplasm)
   Genes: k141_42_177

4. N-Acetyl-D-glucosamine(anhydrous)N-Acetylmuramyl-tripeptide amidase (periplasm)
   N-Acetyl-D-glucosamine(anhydrous)N-Acetylmuramyl-tripeptide + H2O => L-alanine-D-glutamate-meso-2,6-diaminoheptanedioate + N-Acetyl-D-glucosamine(anhydrous)N-Acetylmuramic acid  (periplasm)
   Genes: k141_61_37

5. Tripeptide (LalaDgluMdap) transport via ABC system (periplasm)
   L-alanine-D-glutamate-meso-2,6-diaminoheptanedioate [periplasm] + ATP [cytosol] + H2O [cytosol] => L-alanine-D-glutamate-meso-2,6-diaminoheptanedioate [cytosol] + ADP [cytosol] + H+ [cytosol] + Phosphate [cytosol]

6. UDP-N-acetylmuramate:L-alanyl-gamma-D-glutamyl-meso-diaminopimelate ligase
   L-alanine-D-glutamate-meso-2,6-diaminoheptanedioate + ATP + UDP-N-acetylmuramate => ADP + H+ + Phosphate + UDP-N-acetylmuramoyl-L-alanyl-D-gamma-glutamyl-meso-2,6-diaminopimelate  (cytosol)
   Genes: k141_58_213

7. N-Acetyl-D-glucosamine(anhydrous)N-Acetylmuramyl-tetrapeptide amidase (periplasm)
   N-Acetyl-D-glucosamine(anhydrous)N-Acetylmuramyl-tetrapeptide + H2O => L-alanine-D-glutamate-meso-2,6-diaminoheptanedioate-D-alanine + N-Acetyl-D-glucosamine(anhydrous)N-Acetylmuramic acid  (periplasm)
   Genes: k141_61_37

8. Tetrapeptide (LalaDgluMdapDala) transport via ABC system (periplasm)
   L-alanine-D-glutamate-meso-2,6-diaminoheptanedioate-D-alanine [periplasm] + ATP [cytosol] + H2O [cytosol] => L-alanine-D-glutamate-meso-2,6-diaminoheptanedioate-D-alanine [cytosol] + ADP [cytosol] + H+ [cytosol] + Phosphate [cytosol]

9. Tetrapeptide L,D-carboxypeptidase
   L-alanine-D-glutamate-meso-2,6-diaminoheptanedioate-D-alanine + H2O => L-alanine-D-glutamate-meso-2,6-diaminoheptanedioate + D-Alanine  (cytosol)
   Genes: k141_40_112

10. UDP-N-acetylmuramate:L-alanyl-gamma-D-glutamyl-meso-diaminopimelate-D-alanine ligase
   L-alanine-D-glutamate-meso-2,6-diaminoheptanedioate-D-alanine + ATP + UDP-N-acetylmuramate => ADP + H+ + Phosphate + UDP-N-acetylmuramoyl-L-alanyl-D-gamma-glutamyl-meso-2,6-diaminopimelate-D-alanine  (cytosol)
   Genes: k141_58_213

11. UDP-N-acetylmuramoyl-L-alanyl-D-gamma-glutamyl-meso-2,6-diaminopimelate-D-alanine L,D-carboxypeptidase
   H2O + UDP-N-acetylmuramoyl-L-alanyl-D-gamma-glutamyl-meso-2,6-diaminopimelate-D-alanine => D-Alanine + UDP-N-acetylmuramoyl-L-alanyl-D-gamma-glutamyl-meso-2,6-diaminopimelate  (cytosol)
   Genes: k141_40_112

12. GlcNAc-anhMurNAc tetrapeptide transport in via proton symport (periplasm)
   N-Acetyl-D-glucosamine(anhydrous)N-Acetylmuramyl-tetrapeptide [periplasm] + H+ [periplasm] => N-Acetyl-D-glucosamine(anhydrous)N-Acetylmuramyl-tetrapeptide [cytosol] + H+ [cytosol]

13. N-Acetyl-D-glucosamine(anhydrous)N-Acetylmuramyl-tetrapeptide beta -1,4-N-acetylglucosaminidase
   N-Acetyl-D-glucosamine(anhydrous)N-Acetylmuramyl-tetrapeptide + H2O => N-Acetyl-D-glucosamine + 1,6-anhydrous-N-Acetylmuramyl-tetrapeptide  (cytosol)
   Genes: k141_12_26

14. N-acetylglucosamine kinase, EC 2.7.1.59
   N-Acetyl-D-glucosamine + ATP => N-Acetyl-D-glucosamine 6-phosphate + ADP + H+  (cytosol)

15. Anhydrous-N-Acetylmuramyl-tetrapeptide L,D-carboxypeptidase
   1,6-anhydrous-N-Acetylmuramyl-tetrapeptide + H2O => D-Alanine + 1,6-anhydrous-N-Acetylmuramyl-tripeptide  (cytosol)
   Genes: k141_40_112

16. Anhydrous-N-Acetylmuramyl-tripeptide amidase
   1,6-anhydrous-N-Acetylmuramyl-tripeptide + H2O => L-alanine-D-glutamate-meso-2,6-diaminoheptanedioate + 1,6-anhydrous-N-Acetylmuramate  (cytosol)

17. 1,6-anhydrous-N-Acetylmuramate kinase
   1,6-anhydrous-N-Acetylmuramate + ATP + H2O => N-acetylmuramate 6-phosphate + ADP + H+  (cytosol)

18. Murein D,D-endopeptidase (murein4px4px4p) (periplasm)
   H2O + Three disacharide linked murein units (tetrapeptide crosslinked tetrapeptide (A2pm->D-ala) & tetrapeptide corsslinked tetrapeptide (A2pm->D-ala)) (middle of chain) => Three disacharide linked murein units (tetrapeptide crosslinked tetrapeptide (A2pm->D-ala), one uncrosslinked tetrapaptide) (middle of chain)  (periplasm)
   Genes: k141_36_63

19. Murein lytic transglycosylase (murein4px4p4p) (periplasm)
   Three disacharide linked murein units (tetrapeptide crosslinked tetrapeptide (A2pm->D-ala), one uncrosslinked tetrapaptide) (middle of chain) => N-Acetyl-D-glucosamine(anhydrous)N-Acetylmuramyl-tetrapeptide + Two disacharide linked murein units, tetrapeptide corsslinked tetrapeptide (A2pm->D-ala) (middle of chain)  (periplasm)
   Genes: k141_42_177

20. Murein D,D-endopeptidase (murein4px4p) (periplasm)
   H2O + Two disacharide linked murein units, tetrapeptide corsslinked tetrapeptide (A2pm->D-ala) (middle of chain) => Two linked disacharide tetrapeptide murein units (uncrosslinked, middle of chain)  (periplasm)
   Genes: k141_36_63

21. Murein lytic transglycosylase (murein4p4p) (periplasm)
   Two linked disacharide tetrapeptide murein units (uncrosslinked, middle of chain) => 2 N-Acetyl-D-glucosamine(anhydrous)N-Acetylmuramyl-tetrapeptide  (periplasm)
   Genes: k141_42_177

22. Murein L,D-endopeptidase (murein3px3p) (periplasm)
   H2O + Two disacharide linked murein units, tripeptide crosslinked tripeptide (A2pm->A2pm) (middle of chain) => Two linked disacharide tripeptide murein units (uncrosslinked, middle of chain)  (periplasm)
   Genes: k141_31_47 or k141_38_10 or k141_64_165

23. Murein lytic transglycosylase (murein3p3p) (periplasm)
   Two linked disacharide tripeptide murein units (uncrosslinked, middle of chain) => 2 N-Acetyl-D-glucosamine(anhydrous)N-Acetylmuramyl-tripeptide  (periplasm)
   Genes: k141_42_177

Genes: k141_40_112, k141_61_37, k141_12_26, k141_32_13, k141_36_63, k141_31_47, k141_38_10, k141_64_165, k141_42_177, k141_58_213

Subsystem: Murein Recycling